Path2Models BMID000000141224: genome-scale metabolic model of Sinorhizobium medicae (strain WSM419)
Generated automatically from KEGG and MetaCyc with the SuBliMinaL Toolbox for the Path2Models project (PMID 24180668). The file also holds 2167 placeholder transport steps without genes, one for each metabolite, which are not listed.

The model has 2258 reactions, 4273 metabolites and 2270 genes. Metabolites by compartment: intracellular 2120, extracellular 2120, biomass 33.
The model assigns no subsystems; reactions are grouped by the KEGG pathway of their KEGG reaction, so a group may be only a fragment of its pathway. Arrows are two-way because the pipeline did not curate directions.

Subsystems (reactions, genes):
- Reactions with no subsystem: 850, 768
- Purine metabolism: 101, 184
- Arginine and proline metabolism: 66, 157
- Pyrimidine metabolism: 66, 80
- Porphyrin and chlorophyll metabolism: 57, 65
- Glycine, serine and threonine metabolism: 50, 106
- Pyruvate metabolism: 48, 112
- Glyoxylate and dicarboxylate metabolism: 44, 126
- Fatty acid biosynthesis: 44, 23
- Glycolysis / Gluconeogenesis: 43, 113
- Cysteine and methionine metabolism: 43, 55
- Amino sugar and nucleotide sugar metabolism: 38, 65
- Methane metabolism: 36, 108
- Valine, leucine and isoleucine degradation: 33, 58
- Carbon fixation pathways in prokaryotes: 33, 90
- Pentose phosphate pathway: 32, 70
- Alanine, aspartate and glutamate metabolism: 32, 89
- Phenylalanine, tyrosine and tryptophan biosynthesis: 32, 50
- Starch and sucrose metabolism: 29, 40
- Nitrogen metabolism: 29, 74
- Folate biosynthesis: 29, 27
- Butanoate metabolism: 28, 64
- Glycerophospholipid metabolism: 28, 34
- One carbon pool by folate: 27, 41
- Citrate cycle (TCA cycle): 26, 44
- Galactose metabolism: 26, 36
- Nicotinate and nicotinamide metabolism: 25, 35
- Aminoacyl-tRNA biosynthesis: 25, 53
- Carbon fixation in photosynthetic organisms: 24, 66
- Propanoate metabolism: 24, 62
- Valine, leucine and isoleucine biosynthesis: 24, 38
- Vitamin B6 metabolism: 24, 24
- Fatty acid degradation: 23, 83
- Pantothenate and CoA biosynthesis: 23, 49
- Phenylalanine metabolism: 22, 87
- Histidine metabolism: 21, 59
- Ubiquinone and other terpenoid-quinone biosynthesis: 20, 26
- Fructose and mannose metabolism: 19, 31
- Tyrosine metabolism: 19, 60
- Pentose and glucuronate interconversions: 17, 39
- Glutathione metabolism: 16, 50
- Terpenoid backbone biosynthesis: 16, 24
- Lysine biosynthesis: 16, 36
- Inositol phosphate metabolism: 15, 29
- Biosynthesis of unsaturated fatty acids: 15, 21
- Tryptophan metabolism: 15, 40
- Glycerolipid metabolism: 15, 36
- Ascorbate and aldarate metabolism: 14, 23
- Lysine degradation: 14, 33
- Benzoate degradation: 14, 58
- Fatty acid elongation: 14, 25
- Peptidoglycan biosynthesis: 14, 20
- Sulfur metabolism: 13, 26
- beta-Alanine metabolism: 13, 30
- Thiamine metabolism: 13, 13
- Riboflavin metabolism: 13, 22
- Lipopolysaccharide biosynthesis: 12, 17
- Biotin metabolism: 12, 15
- Cyanoamino acid metabolism: 11, 15
- Chloroalkane and chloroalkene degradation: 11, 28
- Selenocompound metabolism: 10, 21
- Naphthalene degradation: 10, 8
- Chlorocyclohexane and chlorobenzene degradation: 9, 13
- Phosphonate and phosphinate metabolism: 9, 15
- Streptomycin biosynthesis: 9, 30
- Aminobenzoate degradation: 8, 19
- Styrene degradation: 8, 16
- D-Glutamine and D-glutamate metabolism: 7, 36
- Dioxin degradation: 7, 28
- Taurine and hypotaurine metabolism: 6, 19
- Geraniol degradation: 6, 5
- Tropane, piperidine and pyridine alkaloid biosynthesis: 6, 13
- Polycyclic aromatic hydrocarbon degradation: 6, 6
- Toluene degradation: 6, 13
- Steroid degradation: 6, 0
- alpha-Linolenic acid metabolism: 6, 12
- C5-Branched dibasic acid metabolism: 5, 13
- Xylene degradation: 5, 27
- Limonene and pinene degradation: 5, 13
- Phenylpropanoid biosynthesis: 5, 2
- Caprolactam degradation: 4, 8
- Polyketide sugar unit biosynthesis: 4, 17
- Sphingolipid metabolism: 4, 7
- Nitrotoluene degradation: 4, 5
- Lipoic acid metabolism: 4, 2
- Synthesis and degradation of ketone bodies: 3, 9
- Atrazine degradation: 3, 7
- Glucosinolate biosynthesis: 3, 3
- Isoquinoline alkaloid biosynthesis: 3, 9
- Fluorobenzoate degradation: 3, 3
- D-Arginine and D-ornithine metabolism: 3, 2
- D-Alanine metabolism: 3, 16
- Butirosin and neomycin biosynthesis: 3, 10
- Carotenoid biosynthesis: 3, 2
- Retinol metabolism: 3, 7
- Novobiocin biosynthesis: 2, 9
- Ethylbenzene degradation: 2, 6
- Arachidonic acid metabolism: 2, 3
- Glycosphingolipid biosynthesis - ganglio series: 2, 1
- Glycosaminoglycan degradation: 2, 1
- Betalain biosynthesis: 2, 2
- Benzoxazinoid biosynthesis: 1, 3
- Biosynthesis of vancomycin group antibiotics: 1, 5
- Tetracycline biosynthesis: 1, 4
- Aflatoxin biosynthesis: 1, 4
- Biosynthesis of type II polyketide products: 1, 6
- Zeatin biosynthesis: 1, 1
- Biosynthesis of siderophore group nonribosomal peptides: 1, 1
- Penicillin and cephalosporin biosynthesis: 1, 4
- Biosynthesis of ansamycins: 1, 5
- Linoleic acid metabolism: 1, 2

Biomass reaction BIOMASS_REACTION: glycine + L-tyrosine zwitterion + L-aspartate(1-) + L-lysinium(1+) + L-threonine zwitterion + L-isoleucine zwitterion + L-leucine zwitterion + L-valine zwitterion + L-argininium(1+) + L-asparagine zwitterion + glutamate(1-) + L-glutamine zwitterion + L-proline + L-histidine zwitterion + L-alanine zwitterion + L-serine + L-cysteine zwitterion + L-methionine zwitterion + L-phenylalanine + L-tryptophan zwitterion + AMP + GMP(3-) + CMP + UMP(2-) + dAMP + dGMP(2-) + dCMP(2-) + dTMP + glycogen + ATP => ADP + phosphate + biomass